AGORA2 Shigella flexneri VA 6: Fatty acid synthesis
Organism: Shigella flexneri VA 6
121 reactions and 7 genes.

1. 10-methyl-trans-undec-2-enoyl-ACPNAD+ oxidoreductase (A-specific), EC 1.3.1.9
   10-methyl-trans-undec-2-enoyl-ACP + H+ + NADH → 10-methyl-undecanoyl-ACP + NAD+  (cytosol)
   Genes: SFVA6_RS12080

2. 10-methyl-undecanoyl-ACPmalonyl-[acyl-carrier-protein] C-acyltransferase (decarboxylating), EC 2.3.1.41
   10-methyl-undecanoyl-ACP + H+ + Malonyl-[acyl-carrier protein] → 12-methyl-3-oxo-tridecanoyl-ACP + acyl carrier protein + CO2  (cytosol)
   Genes: SFVA6_RS13965 and SFVA6_RS13980

3. Fatty-acyl-ACP synthase (n-C14:0ACP), reversed
   acyl carrier protein + CO2 + H2O + Myristoyl-ACP (n-C14:0ACP) + 2 NADP+ → Dodecanoyl-ACP (n-C12:0ACP) + 3 H+ + Malonyl-[acyl-carrier protein] + 2 NADPH  (cytosol)

4. 3-oxoacyl-[acyl-carrier-protein] synthase (n-C14:0), EC 2.3.1.41
   Dodecanoyl-ACP (n-C12:0ACP) + H+ + Malonyl-[acyl-carrier protein] → 3-Oxotetradecanoyl-[acyl-carrier protein] + acyl carrier protein + CO2  (cytosol)
   Genes: (SFVA6_RS13980 and SFVA6_RS13965) or SFVA6_RS07935

5. 3-hydroxy-myristoyl-ACP synthesis, EC 2.3.1.41
   Dodecanoyl-ACP (n-C12:0ACP) + 2 H+ + Malonyl-[acyl-carrier protein] + NADPH → (R)-3-Hydroxytetradecanoyl-[acyl-carrier protein] + acyl carrier protein + CO2 + NADP+  (cytosol)

6. 3-hydroxyacyl-[acyl-carrier-protein] dehydratase (n-C14:0), EC 4.2.1.59
   (R)-3-Hydroxytetradecanoyl-[acyl-carrier protein] → H2O + trans-Tetradec-2-enoyl-[acyl-carrier protein]  (cytosol)

7. enoyl-[acyl-carrier-protein] reductase (NADH) (n-C14:0), EC 1.3.1.9
   H+ + NADH + trans-Tetradec-2-enoyl-[acyl-carrier protein] → Myristoyl-ACP (n-C14:0ACP) + NAD+  (cytosol)
   Genes: SFVA6_RS12080

8. 3-oxoacyl-[acyl-carrier-protein] synthase (n-C16:0), EC 2.3.1.41
   H+ + Malonyl-[acyl-carrier protein] + Myristoyl-ACP (n-C14:0ACP) → 3-Oxohexadecanoyl-[acyl-carrier protein] + acyl carrier protein + CO2  (cytosol)
   Genes: (SFVA6_RS13965 and SFVA6_RS13980) or SFVA6_RS07935

9. 3-oxoacyl-[acyl-carrier-protein] reductase (n-C16:0), EC 1.1.1.100
   3-Oxohexadecanoyl-[acyl-carrier protein] + H+ + NADPH ⇌ R-3-hydroxypalmitoyl-[acyl-carrier protein] + NADP+  (cytosol)

10. 3-hydroxyacyl-[acyl-carrier-protein] dehydratase (n-C16:0), EC 4.2.1.59
   R-3-hydroxypalmitoyl-[acyl-carrier protein] → H2O + trans-Hexadec-2-enoyl-[acyl-carrier protein]  (cytosol)

11. enoyl-[acyl-carrier-protein] reductase (NADH) (n-C16:0), EC 1.3.1.9
   H+ + NADH + trans-Hexadec-2-enoyl-[acyl-carrier protein] → NAD+ + Palmitoyl-ACP (n-C16:0ACP)  (cytosol)
   Genes: SFVA6_RS12080

12. 3-oxoacyl-[acyl-carrier-protein] synthase (n-C18:0), EC 2.3.1.41
   H+ + Malonyl-[acyl-carrier protein] + Palmitoyl-ACP (n-C16:0ACP) → 3-Oxooctadecanoyl-[acyl-carrier protein] + acyl carrier protein + CO2  (cytosol)
   Genes: SFVA6_RS13965 and SFVA6_RS13980

13. 3-oxoacyl-[acyl-carrier-protein] reductase (n-C18:0), EC 1.1.1.100
   3-Oxooctadecanoyl-[acyl-carrier protein] + H+ + NADPH ⇌ (R)-3-Hydroxyoctadecanoyl-[acyl-carrier protein] + NADP+  (cytosol)

14. 3-hydroxyacyl-[acyl-carrier-protein] dehydratase (n-C18:0), EC 4.2.1.59
   (R)-3-Hydroxyoctadecanoyl-[acyl-carrier protein] → H2O + trans-octadec-2-enoyl-[acyl-carrier protein]  (cytosol)

15. enoyl-[acyl-carrier-protein] reductase (NADH) (n-C18:0), EC 1.3.1.9
   H+ + NADH + trans-octadec-2-enoyl-[acyl-carrier protein] → NAD+ + Octadecanoyl-ACP (n-C18:0ACP)  (cytosol)
   Genes: SFVA6_RS12080

16. 3-oxoacyl-[acyl-carrier-protein] synthase (n-C10:0), EC 2.3.1.41
   H+ + Malonyl-[acyl-carrier protein] + Octanoyl-ACP (n-C8:0ACP) → 3-Oxodecanoyl-[acyl-carrier protein] + acyl carrier protein + CO2  (cytosol)
   Genes: (SFVA6_RS13965 and SFVA6_RS13980) or SFVA6_RS07935

17. 3-oxoacyl-[acyl-carrier-protein] reductase (n-C10:0), EC 1.1.1.100
   3-Oxodecanoyl-[acyl-carrier protein] + H+ + NADPH ⇌ (R)-3-Hydroxydecanoyl-[acyl-carrier protein] + NADP+  (cytosol)

18. 3-hydroxyacyl-[acyl-carrier-protein] dehydratase (n-C10:0), EC 4.2.1.59
   (R)-3-Hydroxydecanoyl-[acyl-carrier protein] → H2O + trans-Dec-2-enoyl-[acyl-carrier protein]  (cytosol)

19. enoyl-[acyl-carrier-protein] reductase (NADH) (n-C10:0), EC 1.3.1.9
   H+ + NADH + trans-Dec-2-enoyl-[acyl-carrier protein] → Decanoyl-ACP (n-C10:0ACP) + NAD+  (cytosol)
   Genes: SFVA6_RS12080

20. 3-oxoacyl-[acyl-carrier-protein] synthase (n-C12:0), EC 2.3.1.41
   Decanoyl-ACP (n-C10:0ACP) + H+ + Malonyl-[acyl-carrier protein] → 3-Oxododecanoyl-[acyl-carrier protein] + acyl carrier protein + CO2  (cytosol)
   Genes: (SFVA6_RS13965 and SFVA6_RS13980) or SFVA6_RS07935

21. 3-oxoacyl-[acyl-carrier-protein] reductase (n-C12:0), EC 1.1.1.100
   3-Oxododecanoyl-[acyl-carrier protein] + H+ + NADPH ⇌ (R)-3-Hydroxydodecanoyl-[acyl-carrier protein] + NADP+  (cytosol)

22. 3-hydroxyacyl-[acyl-carrier-protein] dehydratase (n-C12:0), EC 4.2.1.59
   (R)-3-Hydroxydodecanoyl-[acyl-carrier protein] → H2O + trans-Dodec-2-enoyl-[acyl-carrier protein]  (cytosol)

23. enoyl-[acyl-carrier-protein] reductase (NADH) (n-C12:0), EC 1.3.1.9
   H+ + NADH + trans-Dodec-2-enoyl-[acyl-carrier protein] → Dodecanoyl-ACP (n-C12:0ACP) + NAD+  (cytosol)
   Genes: SFVA6_RS12080

24. 10-methyl-dodecanoyl-ACPmalonyl-[acyl-carrier-protein] C-acyltransferase (decarboxylating), EC 2.3.1.41
   10-methyl-dodecanoyl-ACP + H+ + Malonyl-[acyl-carrier protein] → 12-methyl-3-oxo-tetra-decanoyl-ACP + acyl carrier protein + CO2  (cytosol)
   Genes: SFVA6_RS13965 and SFVA6_RS13980

25. 12-methyl-3-oxo-tetra-decanoyl-ACPNADP+ oxidoreductase, EC 1.1.1.100
   12-methyl-3-oxo-tetra-decanoyl-ACP + H+ + NADPH ⇌ 12-methyl-3-hydroxy-tetra-decanoyl-ACP + NADP+  (cytosol)

26. 12-methyl-3-hydroxy-tetra-decanoyl-ACP hydro-lyase, EC 4.2.1.59
   12-methyl-3-hydroxy-tetra-decanoyl-ACP → 12-methyl-trans-tetra-dec-2-enoyl-ACP + H2O  (cytosol)

27. 12-methyl-trans-tetra-dec-2-enoyl-ACPNAD+ oxidoreductase (A-specific), EC 1.3.1.9
   12-methyl-trans-tetra-dec-2-enoyl-ACP + H+ + NADH → 12-methyl-tetra-decanoyl-ACP + NAD+  (cytosol)
   Genes: SFVA6_RS12080

28. 12-methyl-tetra-decanoyl-ACPmalonyl-[acyl-carrier-protein] C-acyltransferase (decarboxylating), EC 2.3.1.41
   12-methyl-tetra-decanoyl-ACP + H+ + Malonyl-[acyl-carrier protein] → 14-methyl-3-oxo-hexa-decanoyl-ACP + acyl carrier protein + CO2  (cytosol)
   Genes: SFVA6_RS13980 and SFVA6_RS13965

29. 14-methyl-3-oxo-hexa-decanoyl-ACPNADP+ oxidoreductase, EC 1.1.1.100
   14-methyl-3-oxo-hexa-decanoyl-ACP + H+ + NADPH ⇌ 14-methyl-3-hydroxy-hexa-decanoyl-ACP + NADP+  (cytosol)

30. 14-methyl-3-hydroxy-hexa-decanoyl-ACP hydro-lyase, EC 4.2.1.59
   14-methyl-3-hydroxy-hexa-decanoyl-ACP → 14-methyl-trans-hexa-dec-2-enoyl-ACP + H2O  (cytosol)

31. 14-methyl-trans-hexa-dec-2-enoyl-ACPNAD+ oxidoreductase (A-specific), EC 1.3.1.9
   14-methyl-trans-hexa-dec-2-enoyl-ACP + H+ + NADH → 14-methyl-hexa-decanoyl-ACP + NAD+  (cytosol)
   Genes: SFVA6_RS12080

32. 11-methyl-dodecanoyl-ACPmalonyl-[acyl-carrier-protein] C-acyltransferase (decarboxylating), EC 2.3.1.41
   11-methyl-dodecanoyl-ACP + H+ + Malonyl-[acyl-carrier protein] → 13-methyl-3-oxo-tetra-decanoyl-ACP + acyl carrier protein + CO2  (cytosol)
   Genes: SFVA6_RS13965 and SFVA6_RS13980

33. 13-methyl-3-oxo-tetra-decanoyl-ACPNADP+ oxidoreductase, EC 1.1.1.100
   13-methyl-3-oxo-tetra-decanoyl-ACP + H+ + NADPH ⇌ 13-methyl-3-hydroxy-tetra-decanoyl-ACP + NADP+  (cytosol)

34. 13-methyl-3-hydroxy-tetra-decanoyl-ACP hydro-lyase, EC 4.2.1.59
   13-methyl-3-hydroxy-tetra-decanoyl-ACP → 13-methyl-trans-tetra-dec-2-enoyl-ACP + H2O  (cytosol)

35. 13-methyl-trans-tetra-dec-2-enoyl-ACPNAD+ oxidoreductase (A-specific), EC 1.3.1.9
   13-methyl-trans-tetra-dec-2-enoyl-ACP + H+ + NADH → 13-methyl-tetra-decanoyl-ACP + NAD+  (cytosol)
   Genes: SFVA6_RS12080

36. 13-methyl-tetra-decanoyl-ACPmalonyl-[acyl-carrier-protein] C-acyltransferase (decarboxylating), EC 2.3.1.41
   13-methyl-tetra-decanoyl-ACP + H+ + Malonyl-[acyl-carrier protein] → 15-methyl-3-oxo-hexa-decanoyl-ACP + acyl carrier protein + CO2  (cytosol)
   Genes: SFVA6_RS13980 and SFVA6_RS13965

37. 15-methyl-3-oxo-hexa-decanoyl-ACPNADP+ oxidoreductase, EC 1.1.1.100
   15-methyl-3-oxo-hexa-decanoyl-ACP + H+ + NADPH ⇌ 15-methyl-3-hydroxy-hexa-decanoyl-ACP + NADP+  (cytosol)

38. 15-methyl-3-hydroxy-hexa-decanoyl-ACP hydro-lyase, EC 4.2.1.59
   15-methyl-3-hydroxy-hexa-decanoyl-ACP → 15-methyl-trans-hexa-dec-2-enoyl-ACP + H2O  (cytosol)

39. 15-methyl-trans-hexa-dec-2-enoyl-ACPNAD+ oxidoreductase (A-specific), EC 1.3.1.9
   15-methyl-trans-hexa-dec-2-enoyl-ACP + H+ + NADH → 15-methyl-hexa-decanoyl-ACP + NAD+  (cytosol)
   Genes: SFVA6_RS12080

40. 12-methyl-tridecanoyl-ACPmalonyl-[acyl-carrier-protein] C-acyltransferase (decarboxylating), EC 2.3.1.41
   12-methyl-tridecanoyl-ACP + H+ + Malonyl-[acyl-carrier protein] → 14-methyl-3-oxo-pentadecanoyl-ACP + acyl carrier protein + CO2  (cytosol)
   Genes: SFVA6_RS13965 and SFVA6_RS13980

41. 2-methylpropionyl-ACPmalonyl-[acyl-carrier-protein] C-acyltransferase (decarboxylating), EC 2.3.1.41
   2-methylpropionyl-ACP,isobutyryl-ACP + H+ + Malonyl-[acyl-carrier protein] → 4-methyl-3-oxo-pentanoyl-ACP + acyl carrier protein + CO2  (cytosol)
   Genes: SFVA6_RS13965 and SFVA6_RS13980

42. 3-methylbutanoyl-ACPmalonyl-[acyl-carrier-protein] C-acyltransferase (decarboxylating), EC 2.3.1.41
   3-methylbutanoyl-ACP,isovaleryl-ACP + H+ + Malonyl-[acyl-carrier protein] → 5-methyl-3-oxo-hexanoyl-ACP + acyl carrier protein + CO2  (cytosol)
   Genes: SFVA6_RS13980 and SFVA6_RS13965

43. 5-methyl-3-oxo-hexanoyl-ACPNADP+ oxidoreductase, EC 1.1.1.100
   5-methyl-3-oxo-hexanoyl-ACP + H+ + NADPH ⇌ 5-methyl-3-hydroxy-hexanoyl-ACP + NADP+  (cytosol)

44. 5-methyl-3-hydroxy-hexanoyl-ACP hydro-lyase, EC 4.2.1.59
   5-methyl-3-hydroxy-hexanoyl-ACP → 5-methyl-trans-hex-2-enoyl-ACP + H2O  (cytosol)

45. 5-methyl-trans-hex-2-enoyl-ACPNAD+ oxidoreductase (A-specific), EC 1.3.1.9
   5-methyl-trans-hex-2-enoyl-ACP + H+ + NADH → 5-methyl-hexanoyl-ACP + NAD+  (cytosol)
   Genes: SFVA6_RS12080

46. 5-methyl-hexanoyl-ACPmalonyl-[acyl-carrier-protein] C-acyltransferase (decarboxylating), EC 2.3.1.41
   5-methyl-hexanoyl-ACP + H+ + Malonyl-[acyl-carrier protein] → 7-methyl-3-oxo-octanoyl-ACP + acyl carrier protein + CO2  (cytosol)
   Genes: SFVA6_RS13980 and SFVA6_RS13965

47. 7-methyl-3-oxo-octanoyl-ACPNADP+ oxidoreductase, EC 1.1.1.100
   7-methyl-3-oxo-octanoyl-ACP + H+ + NADPH ⇌ 7-methyl-3-hydroxy-octanoyl-ACP + NADP+  (cytosol)

48. 7-methyl-3-hydroxy-octanoyl-ACP hydro-lyase, EC 4.2.1.59
   7-methyl-3-hydroxy-octanoyl-ACP → 7-methyl-trans-oct-2-enoyl-ACP + H2O  (cytosol)

49. 7-methyl-trans-oct-2-enoyl-ACPNAD+ oxidoreductase (A-specific), EC 1.3.1.9
   7-methyl-trans-oct-2-enoyl-ACP + H+ + NADH → 7-methyl-octanoyl-ACP + NAD+  (cytosol)
   Genes: SFVA6_RS12080

50. 7-methyl-octanoyl-ACPmalonyl-[acyl-carrier-protein] C-acyltransferase (decarboxylating), EC 2.3.1.41
   7-methyl-octanoyl-ACP + H+ + Malonyl-[acyl-carrier protein] → 9-methyl-3-oxo-decanoyl-ACP + acyl carrier protein + CO2  (cytosol)
   Genes: SFVA6_RS13965 and SFVA6_RS13980

51. 9-methyl-3-oxo-decanoyl-ACPNADP+ oxidoreductase, EC 1.1.1.100
   9-methyl-3-oxo-decanoyl-ACP + H+ + NADPH ⇌ 9-methyl-3-hydroxy-decanoyl-ACP + NADP+  (cytosol)

52. 9-methyl-3-hydroxy-decanoyl-ACP hydro-lyase, EC 4.2.1.59
   9-methyl-3-hydroxy-decanoyl-ACP → 9-methyl-trans-dec-2-enoyl-ACP + H2O  (cytosol)

53. 9-methyl-trans-dec-2-enoyl-ACPNAD+ oxidoreductase (A-specific), EC 1.3.1.9
   9-methyl-trans-dec-2-enoyl-ACP + H+ + NADH → 9-methyl-decanoyl-ACP + NAD+  (cytosol)
   Genes: SFVA6_RS12080

54. 9-methyl-decanoyl-ACPmalonyl-[acyl-carrier-protein] C-acyltransferase (decarboxylating), EC 2.3.1.41
   9-methyl-decanoyl-ACP + H+ + Malonyl-[acyl-carrier protein] → 11-methyl-3-oxo-dodecanoyl-ACP + acyl carrier protein + CO2  (cytosol)
   Genes: SFVA6_RS13965 and SFVA6_RS13980

55. 11-methyl-3-oxo-dodecanoyl-ACPNADP+ oxidoreductase, EC 1.1.1.100
   11-methyl-3-oxo-dodecanoyl-ACP + H+ + NADPH ⇌ 11-methyl-3-hydroxy-dodecanoyl-ACP + NADP+  (cytosol)

56. 11-methyl-3-hydroxy-dodecanoyl-ACP hydro-lyase, EC 4.2.1.59
   11-methyl-3-hydroxy-dodecanoyl-ACP → 11-methyl-trans-dodec-2-enoyl-ACP + H2O  (cytosol)

57. 11-methyl-trans-dodec-2-enoyl-ACPNAD+ oxidoreductase (A-specific), EC 1.3.1.9
   11-methyl-trans-dodec-2-enoyl-ACP + H+ + NADH → 11-methyl-dodecanoyl-ACP + NAD+  (cytosol)
   Genes: SFVA6_RS12080

58. 4-methyl-3-oxo-hexanoyl-ACPmalonyl-[acyl-carrier-protein] C-acyltransferase (decarboxylating), EC 2.3.1.41
   2-methylbutanoyl-ACP,2-methylbutyryl-ACP + H+ + Malonyl-[acyl-carrier protein] → 4-methyl-3-oxo-hexanoyl-ACP + acyl carrier protein + CO2  (cytosol)
   Genes: SFVA6_RS13965 and SFVA6_RS13980

59. 4-methyl-3-oxo-hexanoyl-ACPNADP+ oxidoreductase, EC 1.1.1.100
   4-methyl-3-oxo-hexanoyl-ACP + H+ + NADPH ⇌ 4-methyl-3-hydroxy-hexanoyl-ACP + NADP+  (cytosol)

60. 4-methyl-3-hydroxy-hexanoyl-ACP hydro-lyase, EC 4.2.1.59
   4-methyl-3-hydroxy-hexanoyl-ACP → 4-methyl-trans-hex-2-enoyl-ACP + H2O  (cytosol)

61. 4-methyl-trans-hex-2-enoyl-ACPNAD+ oxidoreductase (A-specific), EC 1.3.1.9
   4-methyl-trans-hex-2-enoyl-ACP + H+ + NADH → 4-methyl-hexanoyl-ACP + NAD+  (cytosol)
   Genes: SFVA6_RS12080

62. 4-methyl-hexanoyl-ACPmalonyl-[acyl-carrier-protein] C-acyltransferase (decarboxylating), EC 2.3.1.41
   4-methyl-hexanoyl-ACP + H+ + Malonyl-[acyl-carrier protein] → 6-methyl-3-oxo-octanoyl-ACP + acyl carrier protein + CO2  (cytosol)
   Genes: SFVA6_RS13965 and SFVA6_RS13980

63. 6-methyl-3-oxo-octanoyl-ACPNADP+ oxidoreductase, EC 1.1.1.100
   6-methyl-3-oxo-octanoyl-ACP + H+ + NADPH ⇌ 6-methyl-3-hydroxy-octanoyl-ACP + NADP+  (cytosol)

64. 6-methyl-3-hydroxy-octanoyl-ACP hydro-lyase, EC 4.2.1.59
   6-methyl-3-hydroxy-octanoyl-ACP → 6-methyl-trans-oct-2-enoyl-ACP + H2O  (cytosol)

65. 6-methyl-trans-oct-2-enoyl-ACPNAD+ oxidoreductase (A-specific), EC 1.3.1.9
   6-methyl-trans-oct-2-enoyl-ACP + H+ + NADH → 6-methyl-octanoyl-ACP + NAD+  (cytosol)
   Genes: SFVA6_RS12080

66. 6-methyl-octanoyl-ACPmalonyl-[acyl-carrier-protein] C-acyltransferase (decarboxylating), EC 2.3.1.41
   6-methyl-octanoyl-ACP + H+ + Malonyl-[acyl-carrier protein] → 8-methyl-3-oxo-decanoyl-ACP + acyl carrier protein + CO2  (cytosol)
   Genes: SFVA6_RS13980 and SFVA6_RS13965

67. 8-methyl-3-oxo-decanoyl-ACPNADP+ oxidoreductase, EC 1.1.1.100
   8-methyl-3-oxo-decanoyl-ACP + H+ + NADPH ⇌ 8-methyl-3-hydroxy-decanoyl-ACP + NADP+  (cytosol)

68. 8-methyl-3-hydroxy-decanoyl-ACP hydro-lyase, EC 4.2.1.59
   8-methyl-3-hydroxy-decanoyl-ACP → 8-methyl-trans-dec-2-enoyl-ACP + H2O  (cytosol)

69. 8-methyl-trans-dec-2-enoyl-ACPNAD+ oxidoreductase (A-specific), EC 1.3.1.9
   8-methyl-trans-dec-2-enoyl-ACP + H+ + NADH → 8-methyl-decanoyl-ACP + NAD+  (cytosol)
   Genes: SFVA6_RS12080

70. 8-methyl-decanoyl-ACPmalonyl-[acyl-carrier-protein] C-acyltransferase (decarboxylating), EC 2.3.1.41
   8-methyl-decanoyl-ACP + H+ + Malonyl-[acyl-carrier protein] → 10-methyl-3-oxo-dodecanoyl-ACP + acyl carrier protein + CO2  (cytosol)
   Genes: SFVA6_RS13965 and SFVA6_RS13980

71. 10-methyl-3-oxo-dodecanoyl-ACPNADP+ oxidoreductase, EC 1.1.1.100
   10-methyl-3-oxo-dodecanoyl-ACP + H+ + NADPH ⇌ 10-methyl-3-hydroxy-dodecanoyl-ACP + NADP+  (cytosol)

72. 10-methyl-3-hydroxy-dodecanoyl-ACP hydro-lyase, EC 4.2.1.59
   10-methyl-3-hydroxy-dodecanoyl-ACP → 10-methyl-trans-dodec-2-enoyl-ACP + H2O  (cytosol)

73. 10-methyl-trans-dodec-2-enoyl-ACPNAD+ oxidoreductase (A-specific), EC 1.3.1.9
   10-methyl-trans-dodec-2-enoyl-ACP + H+ + NADH → 10-methyl-dodecanoyl-ACP + NAD+  (cytosol)
   Genes: SFVA6_RS12080

74. 4-methyl-pentanoyl-ACPmalonyl-[acyl-carrier-protein] C-acyltransferase (decarboxylating), EC 2.3.1.41
   4-methyl-pentanoyl-ACP + H+ + Malonyl-[acyl-carrier protein] → 6-methyl-3-oxo-heptanoyl-ACP + acyl carrier protein + CO2  (cytosol)
   Genes: SFVA6_RS13965 and SFVA6_RS13980

75. 3-oxoacyl-[acyl-carrier-protein] synthase (n-C6:0), EC 2.3.1.41
   Butyryl-ACP (n-C4:0ACP) + H+ + Malonyl-[acyl-carrier protein] → 3-Oxohexanoyl-[acyl-carrier protein] + acyl carrier protein + CO2  (cytosol)
   Genes: (SFVA6_RS13980 and SFVA6_RS13965) or SFVA6_RS07935

76. 3-oxoacyl-[acyl-carrier-protein] reductase (n-C6:0), EC 1.1.1.100
   3-Oxohexanoyl-[acyl-carrier protein] + H+ + NADPH ⇌ (R)-3-Hydroxyhexanoyl-[acyl-carrier protein] + NADP+  (cytosol)

77. 3-hydroxyacyl-[acyl-carrier-protein] dehydratase (n-C6:0), EC 4.2.1.59
   (R)-3-Hydroxyhexanoyl-[acyl-carrier protein] → H2O + trans-Hex-2-enoyl-[acyl-carrier protein]  (cytosol)

78. enoyl-[acyl-carrier-protein] reductase (NADH) (n-C6:0), EC 1.3.1.9
   H+ + NADH + trans-Hex-2-enoyl-[acyl-carrier protein] → Hexanoyl-ACP (n-C6:0ACP) + NAD+  (cytosol)
   Genes: SFVA6_RS12080

79. 3-oxoacyl-[acyl-carrier-protein] synthase (n-C8:0), EC 2.3.1.41
   H+ + Hexanoyl-ACP (n-C6:0ACP) + Malonyl-[acyl-carrier protein] → 3-Oxooctanoyl-[acyl-carrier protein] + acyl carrier protein + CO2  (cytosol)
   Genes: (SFVA6_RS13980 and SFVA6_RS13965) or SFVA6_RS07935

80. 3-oxoacyl-[acyl-carrier-protein] reductase (n-C8:0), EC 1.1.1.100
   3-Oxooctanoyl-[acyl-carrier protein] + H+ + NADPH ⇌ (R)-3-Hydroxyoctanoyl-[acyl-carrier protein] + NADP+  (cytosol)

81. 3-hydroxyacyl-[acyl-carrier-protein] dehydratase (n-C8:0), EC 4.2.1.59
   (R)-3-Hydroxyoctanoyl-[acyl-carrier protein] → H2O + trans-Oct-2-enoyl-[acyl-carrier protein]  (cytosol)

82. enoyl-[acyl-carrier-protein] reductase (NADH) (n-C8:0), EC 1.3.1.9
   H+ + NADH + trans-Oct-2-enoyl-[acyl-carrier protein] → NAD+ + Octanoyl-ACP (n-C8:0ACP)  (cytosol)
   Genes: SFVA6_RS12080

83. 6-methyl-heptanoyl-ACPmalonyl-[acyl-carrier-protein] C-acyltransferase (decarboxylating), EC 2.3.1.41
   6-methyl-heptanoyl-ACP + H+ + Malonyl-[acyl-carrier protein] → 8-methyl-3-oxo-nonanoyl-ACP + acyl carrier protein + CO2  (cytosol)
   Genes: SFVA6_RS13965 and SFVA6_RS13980

84. 8-methyl-nonanoyl-ACPmalonyl-[acyl-carrier-protein] C-acyltransferase (decarboxylating), EC 2.3.1.41
   8-methyl-nonanoyl-ACP + H+ + Malonyl-[acyl-carrier protein] → 10-methyl-3-oxo-undecanoyl-ACP + acyl carrier protein + CO2  (cytosol)
   Genes: SFVA6_RS13965 and SFVA6_RS13980

85. beta-ketoacyl-ACP synthase, EC 2.3.1.41
   Acetyl-ACP + H+ + Malonyl-[acyl-carrier protein] → acyl carrier protein + Acetoacetyl-ACP + CO2  (cytosol)
   Genes: (SFVA6_RS13965 and SFVA6_RS13980) or SFVA6_RS07935

86. 3-oxoacyl-[acyl-carrier-protein] reductase (n-C4:0), EC 1.1.1.100
   Acetoacetyl-ACP + H+ + NADPH ⇌ (3R)-3-Hydroxyacyl-[acyl-carrier protein] + NADP+  (cytosol)

87. 3-hydroxyacyl-[acyl-carrier-protein] dehydratase (n-C4:0), EC 4.2.1.59
   (3R)-3-Hydroxyacyl-[acyl-carrier protein] → But-2-enoyl-[acyl-carrier protein] + H2O  (cytosol)

88. enoyl-[acyl-carrier-protein] reductase (NADH) (n-C4:0), EC 1.3.1.9
   But-2-enoyl-[acyl-carrier protein] + H+ + NADH → Butyryl-ACP (n-C4:0ACP) + NAD+  (cytosol)
   Genes: SFVA6_RS12080

89. 12-methyl-trans-tridec-2-enoyl-ACPNAD+ oxidoreductase (A-specific), EC 1.3.1.9
   12-methyl-trans-tridec-2-enoyl-ACP + H+ + NADH → 12-methyl-tridecanoyl-ACP + NAD+  (cytosol)
   Genes: SFVA6_RS12080

90. 14-methyl-trans-pentadec-2-enoyl-ACPNAD+ oxidoreductase (A-specific), EC 1.3.1.9
   14-methyl-trans-pentadec-2-enoyl-ACP + H+ + NADH → 14-methyl-pentadecanoyl-ACP + NAD+  (cytosol)
   Genes: SFVA6_RS12080

91. 4-methyl-trans-pent-2-enoyl-ACPNAD+ oxidoreductase (A-specific), EC 1.3.1.9
   4-methyl-trans-pent-2-enoyl-ACP + H+ + NADH → 4-methyl-pentanoyl-ACP + NAD+  (cytosol)
   Genes: SFVA6_RS12080

92. 6-methyl-trans-hept-2-enoyl-ACPNAD+ oxidoreductase (A-specific), EC 1.3.1.9
   6-methyl-trans-hept-2-enoyl-ACP + H+ + NADH → 6-methyl-heptanoyl-ACP + NAD+  (cytosol)
   Genes: SFVA6_RS12080

93. 8-methyl-trans-non-2-enoyl-ACPNAD+ oxidoreductase (A-specific), EC 1.3.1.9
   8-methyl-trans-non-2-enoyl-ACP + H+ + NADH → 8-methyl-nonanoyl-ACP + NAD+  (cytosol)
   Genes: SFVA6_RS12080

94. 3-hydroxyacyl-CoA dehydratase (3-hydroxyisobutyryl-CoA), EC 4.2.1.17
   2-Methylprop-2-enoyl-CoA + H2O → (S)-3-Hydroxyisobutyryl-CoA  (cytosol)
   Genes: SFVA6_RS02800 or SFVA6_RS07860

95. 2-Methylprop-2-enoyl-CoA (2-Methylbut-2-enoyl-CoA), EC 4.2.1.17
   2-methylcrotonoyl-CoA(4-) + H2O ⇌ (2S,3S)-3-hydroxy-2-methylbutanoyl-CoA(4-)  (cytosol)
   Genes: SFVA6_RS07860 or SFVA6_RS02800

96. 3-hydroxyacyl-CoA dehydrogenase (2-Methylacetoacetyl-CoA), EC 1.1.1.35
   (2S,3S)-3-hydroxy-2-methylbutanoyl-CoA(4-) + NAD+ ⇌ 2-methylacetoacetyl-CoA(4-) + H+ + NADH  (cytosol)
   Genes: unknown gene and (SFVA6_RS02800 or SFVA6_RS07860)

97. Fatty-Acid- Coenzyme A Ligase (Tetradecanoate), EC 6.2.1.3
   ATP + CoA + tetradecanoate (n-C14:0) → AMP + Diphosphate + Tetradecanoyl-CoA (n-C14:0CoA)  (cytosol)
   Genes: SFVA6_RS11330

98. C160 Fatty Acid Activation, EC 6.2.1.3
   ATP + CoA + Hexadecanoate (n-C16:0) → AMP + Palmitoyl-CoA (n-C16:0CoA) + Diphosphate  (cytosol)
   Genes: SFVA6_RS11330

99. Fatty-Acid- Coenzyme A Ligase (Hexadecenoate)
   ATP + CoA + Hexadecenoate (n-C16:1) ⇌ AMP + Hexadecenoyl-CoA (n-C16:1CoA) + Diphosphate  (cytosol)
   Genes: SFVA6_RS11330

100. C180 Fatty Acid Activation, EC 6.2.1.3
   ATP + CoA + octadecanoate (n-C18:0) → AMP + Diphosphate + Stearoyl-CoA (n-C18:0CoA)  (cytosol)
   Genes: SFVA6_RS11330

101. C181 Fatty Acid Activation, EC 6.2.1.3
   ATP + CoA + octadecenoate (n-C18:1) → AMP + Octadecenoyl-CoA (n-C18:1CoA) + Diphosphate  (cytosol)
   Genes: SFVA6_RS11330

102. fatty-acid--CoA ligase (ANTEISO15), EC 6.2.1.3
   ATP + CoA + Fatty acid (Anteiso-C15:0) ⇌ fa4coa,Anteiso-C15:0 CoA Anteisopentadecanoyl-CoA + AMP + Diphosphate  (cytosol)
   Genes: SFVA6_RS11330

103. fatty-acid--CoA ligase (ANTEISO17), EC 6.2.1.3
   ATP + CoA + Fatty acid (Anteiso-C17:0) ⇌ fa12coa,Anteiso-C17:0 CoA Anteisoheptadecanoyl-CoA + AMP + Diphosphate  (cytosol)
   Genes: SFVA6_RS11330

104. fatty-acid--CoA ligase (ISO14), EC 6.2.1.3
   ATP + CoA + Fatty acid (Iso-C14:0) ⇌ AMP + fa1coa,Iso-C14:0 CoA Isotetradecanoyl-CoA + Diphosphate  (cytosol)
   Genes: SFVA6_RS11330

105. fatty-acid--CoA ligase (ISO15), EC 6.2.1.3
   ATP + CoA + Fatty acid (Iso-C15:0) ⇌ AMP + fa3coa,Iso-C15:0 CoA Isopentadecanoyl-CoA + Diphosphate  (cytosol)
   Genes: SFVA6_RS11330

106. fatty-acid--CoA ligase (ISO16), EC 6.2.1.3
   ATP + CoA + Fatty acid (iso-C16:0) ⇌ AMP + fa6coa,Iso-C16:0 CoA Isohexadecanoyl-CoA + Diphosphate  (cytosol)
   Genes: SFVA6_RS11330

107. fatty-acid--CoA ligase (ISO17), EC 6.2.1.3
   ATP + CoA + Fatty acid (Iso-C17:0) ⇌ AMP + fa11coa, Iso-C17:0 CoA Isoheptadecanoyl-CoA + Diphosphate  (cytosol)
   Genes: SFVA6_RS11330

108. 3-hydroxyacyl-CoA dehydrogenase (acetoacetyl-CoA), EC 1.1.1.35
   Acetoacetyl-CoA + H+ + NADH ⇌ (S)-3-hydroxybutanoyl-CoA(4-) + NAD+  (cytosol)
   Genes: (SFVA6_RS02800 or SFVA6_RS07860) and unknown gene

109. 3-hydroxyacyl-CoA dehydratase (3-hydroxybutanoyl-CoA), EC 4.2.1.17
   (S)-3-hydroxybutanoyl-CoA(4-) ⇌ crotonoyl-CoA(4-) + H2O  (cytosol)
   Genes: SFVA6_RS02800 or SFVA6_RS07860

110. 3-hydroxyacyl-CoA dehydrogenase (3-oxohexanoyl-CoA), EC 1.1.1.35
   3-Oxohexanoyl-CoA + H+ + NADH ⇌ (S)-3-Hydroxyhexanoyl-CoA + NAD+  (cytosol)
   Genes: unknown gene and (SFVA6_RS02800 or SFVA6_RS07860)

111. 3-hydroxyacyl-CoA dehydrogenase (3-oxooctanoyl-CoA), EC 1.1.1.35
   3-Oxooctanoyl-CoA + H+ + NADH ⇌ (S)-3-Hydroxyoctanoyl-CoA + NAD+  (cytosol)
   Genes: unknown gene and (SFVA6_RS02800 or SFVA6_RS07860)

112. 3-hydroxyacyl-CoA dehydratase (3-hydroxyoctanoyl-CoA), EC 4.2.1.17
   (S)-3-Hydroxyoctanoyl-CoA ⇌ H2O + trans-Oct-2-enoyl-CoA  (cytosol)
   Genes: SFVA6_RS07860 or SFVA6_RS02800

113. 3-hydroxyacyl-CoA dehydrogenase (3-oxodecanoyl-CoA), EC 1.1.1.35
   3-Oxodecanoyl-CoA + H+ + NADH ⇌ (S)-3-Hydroxydecanoyl-CoA + NAD+  (cytosol)
   Genes: (SFVA6_RS02800 or SFVA6_RS07860) and unknown gene

114. 3-hydroxyacyl-CoA dehydratase (3-hydroxydecanoyl-CoA), EC 4.2.1.17
   (S)-3-Hydroxydecanoyl-CoA ⇌ trans-Dec-2-enoyl-CoA + H2O  (cytosol)
   Genes: SFVA6_RS07860 or SFVA6_RS02800

115. 3-hydroxyacyl-CoA dehydrogenase (3-oxododecanoyl-CoA), EC 1.1.1.35
   3-Oxododecanoyl-CoA + H+ + NADH ⇌ (S)-3-Hydroxydodecanoyl-CoA + NAD+  (cytosol)
   Genes: unknown gene and (SFVA6_RS07860 or SFVA6_RS02800)

116. 3-hydroxyacyl-CoA dehydratase (3-hydroxydodecanoyl-CoA), EC 4.2.1.17
   (S)-3-Hydroxydodecanoyl-CoA ⇌ trans-Dodec-2-enoyl-CoA + H2O  (cytosol)
   Genes: SFVA6_RS07860 or SFVA6_RS02800

117. 3-hydroxyacyl-CoA dehydrogenase (3-oxotetradecanoyl-CoA), EC 1.1.1.35
   3-Oxotetradecanoyl-CoA + H+ + NADH ⇌ (S)-3-Hydroxytetradecanoyl-CoA + NAD+  (cytosol)
   Genes: unknown gene and (SFVA6_RS07860 or SFVA6_RS02800)

118. 3-hydroxyacyl-CoA dehydratase (3-hydroxytetradecanoyl-CoA), EC 4.2.1.17
   (S)-3-Hydroxytetradecanoyl-CoA ⇌ H2O + trans-Tetradec-2-enoyl-CoA  (cytosol)
   Genes: SFVA6_RS02800 or SFVA6_RS07860

119. 3-hydroxyacyl-CoA dehydrogenase (3-oxohexadecanoyl-CoA), EC 1.1.1.35
   3-oxopalmitoyl-CoA(4-) + H+ + NADH ⇌ (S)-3-Hydroxyhexadecanoyl-CoA + NAD+  (cytosol)
   Genes: (SFVA6_RS07860 or SFVA6_RS02800) and unknown gene

120. 3-hydroxyacyl-CoA dehydratase (3-hydroxyhexadecanoyl-CoA), EC 4.2.1.17
   (S)-3-Hydroxyhexadecanoyl-CoA ⇌ H2O + trans-Hexadec-2-enoyl-CoA  (cytosol)
   Genes: SFVA6_RS07860 or SFVA6_RS02800

121. 3-hydroxyadipyl-CoA dehydrogenase (NADH), EC 1.1.1.35
   (3S)-3-Hydroxyadipyl-CoA + NAD+ → H+ + NADH + 3-Oxoadipyl-CoA  (cytosol)
   Genes: (SFVA6_RS07860 or SFVA6_RS02800) and unknown gene